De Novo Triacylglycerol Biosynthesis TG(a-25:0/i-14:0/i-24:0) (SMP0039344, PW040248)

Organism: Homo sapiens
Category: Metabolic

Description
A triglyceride (TG, triacylglycerol, TAG, or triacylglyceride) is an ester derived from glycerol and three fatty acids. Triglycerides are the main constituents of body fat in humans and other animals, as well as vegetable fat. They are also present in the blood to enable the bidirectional transference of adipose fat and blood glucose from the liver, and are a major component of human skin oils. (Wikipedia) De novo biosynthesis of triglycerides is also known as the phosphatidic acid pathway, and it is mainly associated with the liver and adipose tissue. All membrane-localized enzymes are coloured dark green in the image. First, dihydroxyacetone phosphate (or glycerone phosphate) from glycolysis is used by the cytosolic enzyme glycerol-3-phosphate dehydrogenase [NAD(+)] to synthesize sn-glycerol 3-phosphate. Second, the mitochondrial outer membrane enzyme glycerol-3-phosphate acyltransferase esterifies an acyl-group to the sn-1 position of sn-glycerol 3-phosphate to form 1-acyl-sn-glycerol 3-phosphate (lysophosphatidic acid or LPA). The next three steps are localized to the endoplasmic reticulum membrane. The enzyme 1-acyl-sn-glycerol-3-phosphate acyltransferase converts LPA into phosphatidic acid (1,2-diacyl-sn-glycerol 3-phosphate) by esterifying an acyl-group to the sn-2 position of the glycerol backbone. Next, magnesium-dependent phosphatidate phosphatase catalyzes the conversion of phosphatidic acid into diacylglycerol. Last, the enzyme diacylglycerol O-acyltransferase synthesizes triacylglycerol from diacylglycerol and a fatty acyl-CoA.

Reactions
1. NADH + Dihydroxyacetone phosphate + Hydrogen Ion => NAD + Glycerol 3-phosphate; catalyst: Glycerol-3-phosphate dehydrogenase [NAD(+)], cytoplasmic (GPD1)
2. Anteisopentacosanoyl-CoA + Glycerol 3-phosphate => Coenzyme A + LPA(a-25:0/0:0); catalyst: Glycerol-3-phosphate acyltransferase 1, mitochondrial (GPAM)
3. LPA(a-25:0/0:0) + Isotetradecanoyl-CoA => Coenzyme A + PA(a-25:0/i-14:0); catalyst: 1-acyl-sn-glycerol-3-phosphate acyltransferase alpha (AGPAT1)
4. Water + PA(a-25:0/i-14:0) => DG(a-25:0/i-14:0/0:0) + Phosphate; catalyst: Phosphatidate phosphatase LPIN1 (LPIN1)
5. Isotetracosanoyl-CoA + DG(a-25:0/i-14:0/0:0) => Coenzyme A + TG(a-25:0/i-14:0/i-24:0); catalyst: Diacylglycerol O-acyltransferase 1 (DGAT1)

Linked pathways
Glycolysis via Dihydroxyacetone phosphate

Proteins
Glycerol-3-phosphate acyltransferase 1, mitochondrial (GPAM, Q9HCL2); Glycerol-3-phosphate dehydrogenase [NAD(+)], cytoplasmic (GPD1, P21695); 1-acyl-sn-glycerol-3-phosphate acyltransferase alpha (AGPAT1, Q99943); Diacylglycerol O-acyltransferase 1 (DGAT1, O75907); Phosphatidate phosphatase LPIN1 (LPIN1, Q14693)

Metabolites
Anteisopentacosanoyl-CoA; Coenzyme A; DG(a-25:0/i-14:0/0:0); Dihydroxyacetone phosphate; Glycerol 3-phosphate; Hydrogen Ion; Isotetracosanoyl-CoA; Isotetradecanoyl-CoA; LPA(a-25:0/0:0); NAD; NADH; PA(a-25:0/i-14:0); Phosphate; TG(a-25:0/i-14:0/i-24:0); Water

References
PMID 18238778, PMID 21873652, PMID 16214399, PMID 8944226, PMID 24549054, PMID 7772607, PMID 14702039, PMID 17974005